Ascorbate and aldarate metabolism in Salmonella enterica subsp enterica serovar Montevideo str IA 2010008286
Subsystem of AGORA2 Salmonella enterica subsp enterica serovar Montevideo str IA 2010008286, a genome-scale metabolic model of Salmonella enterica subsp enterica serovar Montevideo str IA 2010008286, version 2.01. It holds 6 reactions and 4 genes.

1. L-ascorbate 6-phosphate lactonase (ASCBPL), EC 3.1.1.-
   L-ascorbate-6-phosphate + H2O → 3-keto-L-gulonate-6-phosphate + H+  (cytosol)
   Genes: SEEM8286_RS24550

2. galactarate dehydratase (GALCTD), EC 4.2.1.42
   D-Galactarate → 5-Dehydro-4-deoxy-D-glucarate + H2O  (cytosol)
   Genes: SEEM8286_RS27515

3. 5-dehydro-4-deoxyglucarate aldolase (GLCRAL), EC 4.1.2.20
   5-Dehydro-4-deoxy-D-glucarate → 2-Hydroxy-3-oxopropanoate + Pyruvate  (cytosol)
   Genes: SEEM8286_RS27520

4. 2-dehydro-3-deoxyglucarate aldolase (EC 4.1.2.20) (2DH3DGLCA)
   2-Hydroxy-3-oxopropanoate + Pyruvate ⇌ 2-Dehydro-3-deoxy-D-glucarate  (cytosol)
   Genes: SEEM8286_RS27520

5. glucarate dehydratase (GLCRD), EC 4.2.1.40
   D-glucarate(2-) → 5-Dehydro-4-deoxy-D-glucarate + H2O  (cytosol)
   Genes: SEEM8286_RS28975

6. D-glucarate hydro-lyase (GLCRHL), EC 4.2.1.40
   D-glucarate(2-) → 2-Dehydro-3-deoxy-D-glucarate + H2O  (cytosol)
   Genes: SEEM8286_RS28975